Organism: Mus musculus
Category: Metabolite Pathway / Metabolic

Summary
A triglyceride (TG, triacylglycerol, TAG, or triacylglyceride) is an ester derived from glycerol and three fatty acids. Triglycerides are the main constituents of body fat in humans and other animals, as well as vegetable fat. They are also present in the blood to enable the bidirectional transference of adipose fat and blood glucose from the liver, and are a major component of human skin oils. (Wikipedia) De novo biosynthesis of triglycerides is also known as the phosphatidic acid pathway, and it is mainly associated with the liver and adipose tissue. All membrane-localized enzymes are coloured dark green in the image. First, dihydroxyacetone phosphate (or glycerone phosphate) from glycolysis is used by the cytosolic enzyme glycerol-3-phosphate dehydrogenase [NAD(+)] to synthesize sn-glycerol 3-phosphate. Second, the mitochondrial outer membrane enzyme glycerol-3-phosphate acyltransferase esterifies an acyl-group to the sn-1 position of sn-glycerol 3-phosphate to form 1-acyl-sn-glycerol 3-phosphate (lysophosphatidic acid or LPA). The next three steps are localized to the endoplasmic reticulum membrane. The enzyme 1-acyl-sn-glycerol-3-phosphate acyltransferase converts LPA into phosphatidic acid (1,2-diacyl-sn-glycerol 3-phosphate) by esterifying an acyl-group to the sn-2 position of the glycerol backbone. Next, magnesium-dependent phosphatidate phosphatase catalyzes the conversion of phosphatidic acid into diacylglycerol. Last, the enzyme diacylglycerol O-acyltransferase synthesizes triacylglycerol from diacylglycerol and a fatty acyl-CoA.

Reactions among these elements
1. Dihydroxyacetone phosphate + NADH => Glycerol 3-phosphate + NAD; catalysed by Glycerol-3-phosphate dehydrogenase [NAD(+)], cytoplasmic (Gpd1)
2. Isodocosanoyl-CoA + Glycerol 3-phosphate => Coenzyme A + LysoPA(i-22:0/0:0); catalysed by Glycerol-3-phosphate acyltransferase (Gpam)
3. LysoPA(i-22:0/0:0) + Isopentadecanoyl-CoA => Coenzyme A + PA(i-22:0/i-15:0); catalysed by 1-Acyl-sn-glycerol-3-phosphate acyltransferase (Agpat2)
4. PA(i-22:0/i-15:0) + Water => DG(i-22:0/i-15:0/0:0) + Phosphate; catalysed by Phosphatidate phosphatase (Lpin1)
5. DG(i-22:0/i-15:0/0:0) + Nonadecanoyl-CoA => TG(i-22:0/i-15:0/19:0) + Coenzyme A; catalysed by Diacylglycerol O-acyltransferase

Proteins
Glycerol-3-phosphate dehydrogenase [NAD(+)], cytoplasmic (Gpd1, P13707)

Metabolites
Coenzyme A; DG(i-22:0/i-15:0/0:0); Dihydroxyacetone phosphate; Glycerol 3-phosphate; Hydrogen Ion; Isodocosanoyl-CoA; Isopentadecanoyl-CoA; LysoPA(i-22:0/0:0); NAD; NADH; Nonadecanoyl-CoA; PA(i-22:0/i-15:0); Phosphate; TG(i-22:0/i-15:0/19:0); Water

References
PMID 3027100, PMID 3755721, PMID 3015943, PMID 1721057, PMID 16682971, PMID 16141072, PMID 9299423, PMID 14656967, PMID 15367102, PMID 11792863, PMID 11138012, PMID 9789033

Pathway: De Novo Triacylglycerol Biosynthesis TG(i-22:0/i-15:0/19:0) (SMP0149208)